seed:D-galactarate, D-glucarate and D-glycerate catabolism/Galactarate to Pyruvate and Glycerate3P in Escherichia coli K-12
Subsystem of Escherichia coli str. K-12 substr. MG1655 (brsynth/rpExtractSink), a genome-scale metabolic model of Escherichia coli K-12. It holds 3 reactions and 4 genes.
The model file names no subsystems; reactions are grouped by the subsystem or pathway that their identifiers have in BiGG, VMH, KEGG or MetaCyc, so a group may be only a fragment of its pathway.

reaction | equation | compartment | EC | gene rule | PMID
RE115511D | galactarate => H2O + 5-dehydro-4-deoxy-D-glucarate | cytoplasm | 4.2.1.42 | GARD_ECOLI | -
R3BECC731 | 5-dehydro-4-deoxy-D-glucarate => pyruvate + 2-hydroxy-3-oxopropanoate | cytoplasm | 4.1.2.20 | GARL_ECOLI | -
RE4767C03 | D-glucarate => H2O + 5-dehydro-4-deoxy-D-glucarate | cytoplasm | 4.2.1.40 | GUDD_ECOLI or GUDX_ECOLI | -